Pathway: Aminoacyl-tRNA biosynthesis - Chlamydia muridarum Nigg3 CMUT3-5
KEGG pathway cmz00970
Organism: Chlamydia muridarum Nigg3 CMUT3-5 (Prokaryotes > Bacteria > Chlamydiota > Chlamydia)
Projected from a reference pathway through KEGG orthologs, so not all of it need apply to this organism.
Class: Genetic Information Processing > Translation

## Reactions
* L-Tyrosine => L-Tyrosyl-tRNA(Tyr). ATP + L-Tyrosine + tRNA(Tyr) <=> AMP + Diphosphate + L-Tyrosyl-tRNA(Tyr) (R02918, EC 6.1.1.1). Catalysed by tyrosyl-tRNA synthetase: TAC_01745.
* L-Alanine => L-Alanyl-tRNA. ATP + L-Alanine + tRNA(Ala) <=> AMP + Diphosphate + L-Alanyl-tRNA (R03038, EC 6.1.1.7). Catalysed by alanyl-tRNA synthetase: TAC_00675.
* L-Arginine => L-Arginyl-tRNA(Arg). ATP + L-Arginine + tRNA(Arg) <=> AMP + Diphosphate + L-Arginyl-tRNA(Arg) (R03646, EC 6.1.1.19). Catalysed by arginyl-tRNA synthetase: TAC_03890.
* L-Asparaginyl-tRNA(Asn) => L-Aspartyl-tRNA(Asn). L-Asparaginyl-tRNA(Asn) + L-Glutamate + Orthophosphate + ADP <=> L-Aspartyl-tRNA(Asn) + L-Glutamine + ATP + H2O (R04212, EC 6.3.5.6). Catalysed by aspartyl-tRNA(Asn)/glutamyl-tRNA(Gln) amidotransferase subunit A: TAC_01420; aspartyl-tRNA(Asn)/glutamyl-tRNA(Gln) amidotransferase subunit B: TAC_01425; aspartyl-tRNA(Asn)/glutamyl-tRNA(Gln) amidotransferase subunit C: TAC_01415.
* L-Cysteine => L-Cysteinyl-tRNA(Cys). ATP + L-Cysteine + tRNA(Cys) <=> AMP + Diphosphate + L-Cysteinyl-tRNA(Cys) (R03650, EC 6.1.1.16). Catalysed by cysteinyl-tRNA synthetase: TAC_00875.
* Glutaminyl-tRNA => L-Glutamyl-tRNA(Gln). Glutaminyl-tRNA + L-Glutamate + Orthophosphate + ADP <=> L-Glutamyl-tRNA(Gln) + L-Glutamine + ATP + H2O (R03905, EC 6.3.5.7). Catalysed by aspartyl-tRNA(Asn)/glutamyl-tRNA(Gln) amidotransferase subunit A: TAC_01420; aspartyl-tRNA(Asn)/glutamyl-tRNA(Gln) amidotransferase subunit B: TAC_01425; aspartyl-tRNA(Asn)/glutamyl-tRNA(Gln) amidotransferase subunit C: TAC_01415.
* Glycine => Glycyl-tRNA(Gly). ATP + Glycine + tRNA(Gly) <=> AMP + Diphosphate + Glycyl-tRNA(Gly) (R03654, EC 6.1.1.14). Catalysed by glycyl-tRNA synthetase: TAC_00945.
* L-Histidine => L-Histidyl-tRNA(His). ATP + L-Histidine + tRNA(His) <=> AMP + Diphosphate + L-Histidyl-tRNA(His) (R03655, EC 6.1.1.21). Catalysed by histidyl-tRNA synthetase: TAC_04400.
* L-Isoleucine => L-Isoleucyl-tRNA(Ile). ATP + L-Isoleucine + tRNA(Ile) <=> AMP + Diphosphate + L-Isoleucyl-tRNA(Ile) (R03656, EC 6.1.1.5). Catalysed by isoleucyl-tRNA synthetase: TAC_01505.
* L-Leucine => L-Leucyl-tRNA. ATP + L-Leucine + tRNA(Leu) <=> AMP + Diphosphate + L-Leucyl-tRNA (R03657, EC 6.1.1.4). Catalysed by leucyl-tRNA synthetase: TAC_02530.
* L-Lysine => L-Lysyl-tRNA. ATP + L-Lysine + tRNA(Lys) <=> AMP + Diphosphate + L-Lysyl-tRNA (R03658, EC 6.1.1.6). Catalysed by lysyl-tRNA synthetase, class II: TAC_00870.
* L-Methionine => L-Methionyl-tRNA. ATP + L-Methionine + tRNA(Met) <=> AMP + Diphosphate + L-Methionyl-tRNA (R03659, EC 6.1.1.10). Catalysed by methionyl-tRNA synthetase: TAC_01570.
* L-Methionyl-tRNA + 10-Formyltetrahydrofolate <=> Tetrahydrofolate + N-Formylmethionyl-tRNA (R03940, EC 2.1.2.9). Catalysed by methionyl-tRNA formyltransferase: TAC_04325.
* L-Phenylalanine => L-Phenylalanyl-tRNA(Phe). ATP + L-Phenylalanine + tRNA(Phe) <=> AMP + Diphosphate + L-Phenylalanyl-tRNA(Phe) (R03660, EC 6.1.1.20). Catalysed by phenylalanyl-tRNA synthetase alpha chain: TAC_01175; phenylalanyl-tRNA synthetase beta chain: TAC_04020.
* L-Proline => L-Prolyl-tRNA(Pro). ATP + L-Proline + tRNA(Pro) <=> AMP + Diphosphate + L-Prolyl-tRNA(Pro) (R03661, EC 6.1.1.15). Catalysed by prolyl-tRNA synthetase: TAC_03535.
* L-Serine => L-Seryl-tRNA(Ser). ATP + L-Serine + tRNA(Ser) <=> AMP + Diphosphate + L-Seryl-tRNA(Ser) (R03662, EC 6.1.1.11). Catalysed by seryl-tRNA synthetase: TAC_00545.
* L-Threonine => L-Threonyl-tRNA(Thr). ATP + L-Threonine + tRNA(Thr) <=> AMP + Diphosphate + L-Threonyl-tRNA(Thr) (R03663, EC 6.1.1.3). Catalysed by threonyl-tRNA synthetase: TAC_04605.
* L-Tryptophan => L-Tryptophanyl-tRNA(Trp). ATP + L-Tryptophan + tRNA(Trp) <=> AMP + Diphosphate + L-Tryptophanyl-tRNA(Trp) (R03664, EC 6.1.1.2). Catalysed by tryptophanyl-tRNA synthetase: TAC_04625.
* L-Valine => L-Valyl-tRNA(Val). ATP + L-Valine + tRNA(Val) <=> AMP + Diphosphate + L-Valyl-tRNA(Val) (R03665, EC 6.1.1.9). Catalysed by valyl-tRNA synthetase: TAC_03030.
* L-Aspartate => L-Aspartyl-tRNA(Asp). tRNA(Asp) + L-Aspartate + ATP <=> L-Aspartyl-tRNA(Asp) + Diphosphate + AMP (R05577, EC 6.1.1.12). Catalysed by aspartyl-tRNA synthetase: TAC_04395.
* L-Glutamate => L-Glutamyl-tRNA(Glu). tRNA(Glu) + L-Glutamate + ATP <=> L-Glutamyl-tRNA(Glu) + Diphosphate + AMP (R05578, EC 6.1.1.17). Catalysed by glutamyl-tRNA synthetase: TAC_03840.
* L-Serine => L-Seryl-tRNA(Sec). ATP + L-Serine + tRNA(Sec) <=> AMP + Diphosphate + L-Seryl-tRNA(Sec) (R08218, EC 6.1.1.11). Catalysed by seryl-tRNA synthetase: TAC_00545.

## Other genes on the map
* TAC_04730: tRNA-Arg [K14219]
* TAC_01605: tRNA Asn [K14220]
* TAC_02610: tRNA Asp [K14221]
* TAC_00730: tRNA Cys [K14222]
* TAC_00960: tRNA Gln [K14223]
* TAC_00255: tRNA Glu [K14224]
* TAC_00600: tRNA His [K14226]
* TAC_02365: tRNA Ile [K14227]
* TAC_03685: tRNA Phe [K14231]
* TAC_03130: tRNA Trp [K14235]
* TAC_02170: tRNA Tyr [K14236]
